M_barkeri_model_iMG746_trimmed_nocaps (PhysiCelldFBA/pcdfba-release-runs): Valine Leucine and Isoleucine Metabolism
Organism: an organism or community that the file does not name
17 reactions and 19 genes.

1. acetolactate synthase, EC 2.2.1.6
   H + 2 Pyruvate → S-2-Acetolactate + CO2  (cytoplasm)
   Genes: (Mbar_A0210 or Mbar_A0219) and (Mbar_A0218 or Mbar_A0428 or Mbar_A0438 or Mbar_A2541)

2. ketol acid reductoisomerase 2 3 dihydroxy 3 methylbutanoate, EC 1.1.1.383, 1.1.1.86
   R-2-3-Dihydroxy-3-methylbutanoate + Nicotinamide-adenine-dinucleotide-phosphate ⇌ S-2-Acetolactate + H + Nicotinamide-adenine-dinucleotide-phosphate--reduced  (cytoplasm)
   Genes: Mbar_A0220

3. (R)-2,3-Dihydroxy-3-methylpentanoate:NADP+ oxidoreductase
   R-2-3-Dihydroxy-3-methylpentanoate + Nicotinamide-adenine-dinucleotide-phosphate ⇌ H + Nicotinamide-adenine-dinucleotide-phosphate--reduced + (R)-3-Hydroxy-3-methyl-2-oxopentanoate  (cytoplasm)
   Genes: Mbar_A0220

4. (S)-2-Aceto-2-hydroxybutanoate:NADP+ oxidoreductase (isomerizing)
   (R)-3-Hydroxy-3-methyl-2-oxopentanoate ⇌ S-2-Aceto-2-hydroxybutanoate  (cytoplasm)
   Genes: Mbar_A0220

5. (S)-2-Aceto-2-hydroxybutanoate pyruvate-lyase (carboxylating)
   2-Oxobutanoate + 2-Hydroxyethyl-ThPP ⇌ S-2-Aceto-2-hydroxybutanoate + Thiamine-diphosphate  (cytoplasm)
   Genes: (Mbar_A0218 or Mbar_A0428 or Mbar_A0438 or Mbar_A2541) and (Mbar_A0210 or Mbar_A0219)

6. pyruvate:thiamin diphosphate acetaldehydetransferase
   H + Pyruvate + Thiamine-diphosphate → CO2 + 2-Hydroxyethyl-ThPP  (cytoplasm)
   Genes: Mbar_A0219 and (Mbar_A0218 or Mbar_A0428 or Mbar_A2541)

7. 2-Acetolactate pyruvate-lyase (carboxylating)
   Pyruvate + 2-Hydroxyethyl-ThPP → S-2-Acetolactate + Thiamine-diphosphate  (cytoplasm)
   Genes: (Mbar_A0428 or Mbar_A0438 or Mbar_A2541) and (Mbar_A0210 or Mbar_A0219)

8. dihydroxy acid dehydratase 2 3 dihydroxy 3 methylbutanoate, EC 4.2.1.9
   R-2-3-Dihydroxy-3-methylbutanoate → 3-Methyl-2-oxobutanoate + H2O  (cytoplasm)
   Genes: Mbar_A2069 or Mbar_A2284

9. 2 isopropylmalate synthase, EC 2.3.3.13
   3-Methyl-2-oxobutanoate + Acetyl-CoA + H2O → 3-Carboxy-3-hydroxy-4-methylpentanoate + Coenzyme-A + H  (cytoplasm)
   Genes: Mbar_A0942 or Mbar_A2192 or Mbar_A0624

10. 2 isopropylmalate hydratase, EC 4.2.1.33
   2-Isopropylmaleate + H2O ⇌ 3-Carboxy-3-hydroxy-4-methylpentanoate  (cytoplasm)
   Genes: (Mbar_A0244 or Mbar_A1338 or Mbar_A2270) and (Mbar_A1961 or Mbar_A2167)

11. valine transaminase, EC 2.6.1.42, 2.6.1.6
   2-Oxoglutarate + L-Valine ⇌ 3-Methyl-2-oxobutanoate + L-Glutamate  (cytoplasm)
   Genes: Mbar_A0576

12. isoleucine transaminase, EC 2.6.1.42
   2-Oxoglutarate + L-Isoleucine ⇌ S-3-Methyl-2-oxopentanoate + L-Glutamate  (cytoplasm)
   Genes: Mbar_A0576

13. leucine transaminase, EC 2.6.1.42, 2.6.1.6, 2.6.1.67
   2-Oxoglutarate + L-Leucine ⇌ 4-Methyl-2-oxopentanoate + L-Glutamate  (cytoplasm)
   Genes: Mbar_A0576

14. Dihydroxy acid dehydratase 2 3 dihydroxy 3 methylpentanoate, EC 4.2.1.9
   R-2-3-Dihydroxy-3-methylpentanoate → S-3-Methyl-2-oxopentanoate + H2O  (cytoplasm)
   Genes: Mbar_A2069 or Mbar_A2284

15. 3 isopropylmalate dehydrogenase, EC 1.1.1.85
   3-Carboxy-2-hydroxy-4-methylpentanoate + Nicotinamide-adenine-dinucleotide → 3-Carboxy-4-methyl-2-oxopentanoate + H + Nicotinamide-adenine-dinucleotide--reduced  (cytoplasm)
   Genes: Mbar_A1339

16. 2 Oxo 4 methyl 3 carboxypentanoate decarboxylation, EC 1.1.1.85
   3-Carboxy-4-methyl-2-oxopentanoate + H → 4-Methyl-2-oxopentanoate + CO2  (cytoplasm)

17. 3 isopropylmalate dehydratase, EC 4.2.1.33
   3-Carboxy-2-hydroxy-4-methylpentanoate ⇌ 2-Isopropylmaleate + H2O  (cytoplasm)
   Genes: (Mbar_A0244 or Mbar_A1338 or Mbar_A2270) and (Mbar_A1961 or Mbar_A2167)